Benzoate degradation in Waddlia chondrophila (strain ATCC VR-1470 / WSU 86-1044)
Subsystem of Path2Models BMID000000141945, a genome-scale metabolic model of Waddlia chondrophila (strain ATCC VR-1470 / WSU 86-1044). It holds 6 reactions and 6 genes.
The model assigns no subsystems; reactions are grouped by the KEGG pathway of their KEGG reaction, so a group may be only a fragment of its pathway. Arrows are two-way because the pipeline did not curate directions.

- CoA + acetoacetyl-CoA(4-) <=> 2 acetyl-CoA(4-) in the intracellular. Acetyl-CoA:acetyl-CoA C-acetyltransferase (EC 2.3.1.16, 2.3.1.9), encoded by wcw_1471. KEGG R00238.
- CoA + 3-oxoadipyl-CoA(5-) <=> acetyl-CoA(4-) + succinyl-CoA(5-) in the intracellular. Succinyl-CoA:acetyl-CoA C-acyltransferase (EC 2.3.1.-, 2.3.1.16, 2.3.1.174), encoded by wcw_1275. KEGG R00829.
- H(+) + NADH(2-) + acetyl-CoA(4-) <=> CoA + acetaldehyde + NAD(+) in the intracellular. acetaldehyde:NAD+ oxidoreductase (CoA-acetylating) (EC 1.2.1.10), no gene assigned. KEGG R00228.
- H(+) + acetoacetyl-CoA(4-) + NADPH <=> (S)-3-hydroxybutanoyl-CoA(4-) + NADP(+) in the intracellular. (S)-3-Hydroxybutanoyl-CoA:NADP+ oxidoreductase (EC 1.1.1.157, 1.1.1.35), encoded by wcw_1274. KEGG R01976.
- H2O + crotonoyl-CoA(4-) <=> (S)-3-hydroxybutanoyl-CoA(4-) in the intracellular. (S)-3-Hydroxybutanoyl-CoA hydro-lyase (EC 4.2.1.-, 4.2.1.116, 4.2.1.17, 4.2.1.55), encoded by wcw_1274 or wcw_1473 or MetaCyc_GHGA_1274_MONOMER. KEGG R03026.
- H(+) + trans-glutaconyl-CoA <=> CO(2) + crotonoyl-CoA(4-) in the intracellular. Glutaconyl-1-CoA carboxy-lyase (EC 1.3.8.6, 4.1.1.70), encoded by MetaCyc_GHGA_447_MONOMER. KEGG R03028.